One subsystem of KBase model GCF_000196295.1, a genome-scale metabolic model of Neisseria lactamica 020-06: 14 reactions and 9 genes.
The model file names no subsystems; reactions are grouped by the subsystem or pathway that their identifiers have in BiGG, VMH, KEGG or MetaCyc, so a group may be only a fragment of its pathway.

- 2-Oxoglutarate + L-Tyrosine <=> L-Glutamate + p-hydroxyphenylpyruvate in the cytosol. L-Tyrosine:2-oxoglutarate aminotransferase (EC 2.6.1.1, 2.6.1.5, 2.6.1.57), encoded by NLA_RS08785 or NLA_RS03185 or NLA_RS03735. KEGG R00734.
- Chorismate => Pyruvate + 4-Hydroxybenzoate in the cytosol. chorismate pyruvate-lyase (4-hydroxybenzoate-forming) (EC 4.1.3.40), encoded by NLA_RS07805. KEGG R01302.
- 4-Hydroxybenzoate + Solanesyl diphosphate <=> PPi + H+ + Nonaprenyl-4-hydroxybenzoate in the cytosol. solanesyl-diphosphate:4-hydroxybenzoate nonaprenyltransferase (EC 2.5.1.39), encoded by NLA_RS07800. KEGG R07273.
- 4-Hydroxybenzoate + Farnesylfarnesylgeraniol => PPi + H+ + 3-Octaprenyl-4-hydroxybenzoate in the cytosol. all-trans-octaprenyl-diphosphate:4-hydroxybenzoate 3-octaprenyltransferase (EC 2.5.1.-, 2.5.1.39), encoded by NLA_RS07800. KEGG R05615.
- H+ + 3-Octaprenyl-4-hydroxybenzoate => CO2 + 2-Octaprenylphenol in the cytosol. 3-octaprenyl-4-hydroxybenzoate carboxy-lyase (EC 4.1.1.-), encoded by NLA_RS03110 or NLA_RS09770. KEGG R04986.
- NADPH + O2 + H+ + 2-Octaprenylphenol => H2O + NADP + 2-Octaprenyl-6-hydroxyphenol in the cytosol. rxn03394 (EC 1.14.13.-), encoded by NLA_RS08665. KEGG R04987.
- S-Adenosyl-L-methionine + 2-Octaprenyl-6-hydroxyphenol <=> S-Adenosyl-homocysteine + H+ + 2-Octaprenyl-6-methoxyphenol in the cytosol. S-adenosyl-L-methionine:3-(all-trans-octaprenyl)benzene-1,2-diol 2-O-methyltransferase (EC 2.1.1.222), encoded by NLA_RS01830. KEGG R04988.
- S-Adenosyl-L-methionine + 2-Octaprenyl-3-methyl-5-hydroxy-6-methoxy-1,4-benzoquinone <=> S-Adenosyl-homocysteine + H+ + Ubiquinone-8 in the cytosol. 3-demethylubiquinone-9 3-o-methyltransferase (EC 2.1.1.64), encoded by NLA_RS01830. KEGG R05614.
- Chorismate => Isochorismate in the cytosol. Chorismate hydroxymutase (EC 5.4.4.2, 5.4.99.6), no gene assigned. KEGG R01717.
- SHCHC => H2O + Succinylbenzoate in the cytosol. (1R,6R)-6-hydroxy-2-succinylcyclohexa-2,4-diene-1-carboxylate hydrolyase (2-succinylbenzoate-forming) (EC 4.2.1.113), no gene assigned. KEGG R04031.
- ATP + CoA + Succinylbenzoate => PPi + AMP + H+ + Succinylbenzoyl-CoA in the cytosol. O-Succinylbenzoate:CoA ligase (AMP-forming) (EC 6.2.1.26), no gene assigned. KEGG R04030.
- Succinylbenzoyl-CoA => CoA + 1-4-Dihydroxy-2-naphthoate in the cytosol. O-Succinylbenzoyl-CoA 1,4-dihydroxy-2-naphthoate-lyase (EC 4.1.3.36), no gene assigned. KEGG R04150.
- S-Adenosyl-L-methionine + 2-Octaprenyl-6-methoxy-1,4-benzoquinone => S-Adenosyl-homocysteine + H+ + 2-Octaprenyl-3-methyl-6-methoxy-1,4-benzoquinone in the cytosol. rxn03397_c0 (EC 2.1.1.201), no gene assigned. KEGG R04990.
- NADPH + O2 + H+ + 2-Octaprenyl-3-methyl-6-methoxy-1,4-benzoquinone => H2O + NADP + 2-Octaprenyl-3-methyl-5-hydroxy-6-methoxy-1,4-benzoquinone in the cytosol. 2-Octaprenyl-3-methyl-6-methoxy-1,4-benzoquinone ,NADPH2:oxygen oxidoreductase (EC 1.14.13.-), no gene assigned. KEGG R06146.

Genes: NLA_RS01830, NLA_RS07800, NLA_RS08785, NLA_RS03185, NLA_RS03735, NLA_RS07805, NLA_RS03110, NLA_RS09770, NLA_RS08665

Subsystem: Ubiquinone and other terpenoid-quinone biosynthesis